One subsystem of S83_minglc_871_04-11-2021 (andreas-wagner-uzh/community-assembly-2022), a genome-scale metabolic model of an organism or community that the file does not name: 16 reactions.
The model file names no subsystems; reactions are grouped by the subsystem or pathway that their identifiers have in BiGG, VMH, KEGG or MetaCyc, so a group may be only a fragment of its pathway.

1. (R)-2-Hydroxyacid:NAD+ oxidoreductase
   NAD + (S)-3-Sulfolactate <=> NADH + H+ + 3-Sulfopyruvate  (cytosol)

2. (R)-2-hydroxyacid:NAD+ oxidoreductase
   NAD + (2R)-3-Sulfolactate <=> NADH + H+ + 3-Sulfopyruvate  (cytosol)

3. L-Cysteine L-homocysteine-lyase (deaminating)
   H2O + L-Cysteine <=> NH3 + Pyruvate + H2S  (cytosol)

4. O-Succinyl-L-homoserine succinate-lyase (adding cysteine)
   H2S + O-Succinyl-L-homoserine => Succinate + Homocysteine  (cytosol)

5. S-Adenosyl-L-methionine methylthioadenosine-lyase
   S-Adenosyl-L-methionine => 5mta + 1-Aminocyclopropane-1-carboxylate  (cytosol)

6. 3-Mercaptopyruvate:cyanide sulfurtransferase
   Sulfite + mercppyr => Pyruvate + H+ + tsul  (cytosol)

7. 2-hydroxy-3-keto-5-methylthiopentenyl-1-phosphate phophatase
   H2O + 2-Hydroxy-3-keto-5-methylthiopentenyl-1-phosphate => Phosphate + 1,2-dihydroxy-3-keto-5-methylthiopentene  (cytosol)

8. 1,2-dihydroxy-5-(methylthio)pent-1-en-3-one:oxygen oxidoreductase
   O2 + 1,2-dihydroxy-3-keto-5-methylthiopentene => for + 4-methylthio 2-oxobutyrate  (cytosol)

9. 2-keto-4-methylthiobutyrate transamination
   L-Glutamate + 4-methylthio 2-oxobutyrate => 2-Oxoglutarate + L-Methionine  (cytosol)

10. L-Methionine methanethiol-lyase (deaminating)
   H2O + L-Methionine => NH3 + 2-Oxobutyrate + MTTL  (cytosol)

11. D-Cysteine sulfide-lyase (deaminating)
   H2O + D-Cysteine => NH3 + Pyruvate + H2S  (cytosol)

12. O-Succinyl-L-homoserine succinate-lyase (adding cysteine)
   H2O + O-Succinyl-L-homoserine => NH3 + Succinate + 2-Oxobutyrate  (cytosol)

13. 3-sulfolactate bisulfite-lyase
   3-Sulfolactate => Pyruvate + H+ + Sulfite  (cytosol)

14. S-Adenosyl-L-homocysteine hydrolase
   H2O + S-Adenosyl-homocysteine => Homocysteine + adn  (cytosol)

15. L-Serine hydro-lyase (deaminating)
   L-Serine => H2O + Dehydroalanine  (cytosol)

16. L-Cysteine hydrogen-sulfide-lyase (adding sulfite)
   Sulfite + L-Cysteine => H2S + L-Cysteate  (cytosol)

Subsystem: Cysteine and methionine metabolism